Glycerolipid metabolism in Paraeggerthella hongkongensis
Subsystem of 230658.4 (emmamglass/ProbioticsAndWomensHealth), a genome-scale metabolic model of Paraeggerthella hongkongensis. It holds 9 reactions and 14 genes.
The model file names no subsystems; reactions are grouped by the subsystem or pathway that their identifiers have in BiGG, VMH, KEGG or MetaCyc, so a group may be only a fragment of its pathway.
The model names genes by KEGG entries, such as gpa:GPA_08070. These are probably homologs, not this organism's own genes.

reaction | equation | compartment | EC | gene rule | PMID
rxn32139_c: D-Glyceraldehyde:Nad+ Oxidoreductase | D-Glyceraldehyde + H2O + NAD -> Glycerate + NADH + 2 H+ | cytosol | 1.2.1.3 | gpa:GPA_08070 or gpa:GPA_02080 | -
rxn15315_c: Triacylglycerol acylhydrolase | Triglyceride + H2O <-> 1,2-Diacyl-sn-glycerol + H+ + Fatty acid | cytosol | 3.1.1.3 | eel:EUBELI_20212 or vta:A0570 | -
rxn06139_c: ATP:1,2-diacylglycerol 3-phosphotransferase | 1,2-Diacyl-sn-glycerol + ATP <-> 1,2-diacyl-sn-glycerol 3-phosphate + ADP + H+ | cytosol | 2.7.1.107 | and:GRQ40_05310 or ele:Elen_1641 or ddt:AAY81_06460 | -
rxn15667_c: Monoacylglycerol Acylhydrolase | Glyceride + H2O <-> Glycerol + Carboxylic acid + H+ | cytosol | 3.1.1.23, 3.1.1.79 | sdo:SD1155_03255 or nbr:O3I_011180 | -
rxn15536_c: Diacylglycerol Acylhydrolase | H2O + 1,2-Diacyl-sn-glycerol <-> Carboxylic acid + H+ + Glyceride | cytosol | 3.1.1.3, 3.1.1.79 | eel:EUBELI_20212 or vta:A0570 | -
rxn00615_c: ATP:glycerol 3-phosphotransferase | ATP + Glycerol <-> ADP + H+ + Glycerol-3-phosphate | cytosol | 2.7.1.30 | eyy:EGYY_21100 | -
rxn06671_c: Diglucosyl diacylglycerol synthase | Glcbeta1->3acyl2Gro + UDP-glucose <-> Diglucosyl-diacylglycerol + UDP | cytosol | 2.4.1.-, 2.4.1.315 | ele:Elen_1241 | -
rxn06850_c: Phosphatidylglycerol:Membrane-Derived-Oligosaccharide-D-Glucose Glycerophosphotransferase | Phosphatidylglycerol + Diglucosyl-diacylglycerol <-> Glycerophosphoglycoglycerolipid + 1,2-Diacyl-sn-glycerol | cytosol | 2.7.8.20 | orn:DV701_17895 or pprt:ET464_08460 | -
rxn06219_c: UDPglucose:1,2-diacylglycerol 3-D-glucosyltransferase | UDP-glucose + 1,2-Diacyl-sn-glycerol <-> Glcbeta1->3acyl2Gro + UDP | cytosol | 2.4.1.157, 2.4.1.336 | ele:Elen_1241 or pcat:Pcatena_07100 | -